Amino sugar and nucleotide sugar metabolism in an organism or community that the file does not name
Subsystem of ipbe_blood_stanway2019 (maureencarey/paradigm), a genome-scale metabolic model of an organism or community that the file does not name. It holds 30 reactions and 13 genes.

- ATP + D-Fructose → ADP + D-Fructose 6-phosphate in the cytosol. ATP:D-fructose 6-phosphotransferase (EC 2.7.1.1, 2.7.1.4), encoded by PBANKA_1122900.
- CTP + D-Fructose 6-phosphate → CDP + D-Fructose 1,6-bisphosphate in the cytosol. CTP:D-fructose-6-phosphate 1-phosphotransferase (EC 2.7.1.11), encoded by PBANKA_0816400.
- UTP + D-Fructose 6-phosphate → UDP + D-Fructose 1,6-bisphosphate in the cytosol. UTP:D-fructose-6-phosphate 1-phosphotransferase (EC 2.7.1.11), encoded by PBANKA_0816400.
- ITP + D-Fructose 6-phosphate → IDP + D-Fructose 1,6-bisphosphate in the cytosol. ITP:D-fructose-6-phosphate 1-phosphotransferase (EC 2.7.1.11), encoded by PBANKA_0816400.
- D-Mannose 6-phosphate ⇌ D-Fructose 6-phosphate in the cytosol. D-mannose-6-phosphate aldose-ketose-isomerase (EC 5.3.1.8), encoded by PBANKA_1228400.
- Diphosphate + D-Fructose 6-phosphate → Orthophosphate + H+ + D-Fructose 1,6-bisphosphate in the cytosol. diphosphate:beta-D-fructose-6-phosphate 1-phosphotransferase (EC 2.7.1.90), encoded by PBANKA_0816400. Closed in the default model.
- ATP + D-Mannose → ADP + D-Mannose 6-phosphate in the cytosol. ATP:D-mannose 6-phosphotransferase (EC 2.7.1.1, 2.7.1.7), encoded by PBANKA_1122900.
- D-Mannose 6-phosphate ⇌ D-Mannose 1-phosphate in the cytosol. D-mannose 6-phosphate 1,6-phosphomutase (EC 5.4.2.8), encoded by PBANKA_0501700.
- GTP + D-Mannose 1-phosphate → Diphosphate + GDP-mannose in the cytosol. GTP:alpha-D-mannose-1-phosphate guanylyltransferase (EC 2.7.7.13), encoded by PBANKA_1022300.
- GDP-mannose ⇌ H2O + GDP-4-dehydro-6-deoxy-D-mannose in the cytosol. GDP-mannose 4,6-hydro-lyase (GDP-4-dehydro-6-deoxy-D-mannose-forming) (EC 4.2.1.47), encoded by PBANKA_1423700.
- NADP+ + GDP-L-fucose ⇌ NADPH + H+ + GDP-4-dehydro-6-deoxy-D-mannose in the cytosol. GDP-L-fucose:NADP+ 4-oxidoreductase (3,5-epimerizing) (EC 1.1.1.271), encoded by PBANKA_1212400.
- ATP + D-Glucosamine → ADP + D-Glucosamine 6-phosphate in the cytosol. ATP:D-glucosamine 6-phosphotransferase (EC 2.7.1.1, 2.7.1.8), encoded by PBANKA_1122900.
- H2O + D-Glucosamine 6-phosphate → NH4+ + D-Fructose 6-phosphate in the cytosol. D-glucosamine-6-phosphate aminohydrolase (ketol isomerizing); (EC 3.5.99.6), encoded by PBANKA_1343800.
- Acetyl-CoA + D-Glucosamine 6-phosphate ⇌ CoA + H+ + N-Acetyl-D-glucosamine 6-phosphate in the cytosol. acetyl-CoA:D-glucosamine-6-phosphate N-acetyltransferase (EC 2.3.1.4), encoded by PBANKA_1127600.
- N-Acetyl-D-glucosamine 6-phosphate ⇌ N-Acetyl-alpha-D-glucosamine 1-phosphate in the cytosol. N-Acetyl-D-glucosamine 1-phosphate 1,6-phosphomutase (EC 5.4.2.3), encoded by PBANKA_0918200.
- UTP + N-Acetyl-alpha-D-glucosamine 1-phosphate → Diphosphate + UDP-N-acetyl-D-glucosamine in the cytosol. UTP:N-acetyl-alpha-D-glucosamine-1-phosphate uridylyltransferase (EC 2.7.7.23), encoded by PBANKA_1356600.
- D-Fructose 1-phosphate ⇌ Glycerone phosphate + D-Glyceraldehyde in the cytosol. D-Fructose 1-phosphate D-glyceraldehyde-3-phosphate-lyase (EC 4.1.2.13), encoded by PBANKA_1308600.
- UTP + beta-L-Arabinose 1-phosphate → Diphosphate + UDP-L-arabinose in the cytosol. UTP:beta-L-arabinose-1-phosphate uridylyltransferase (EC 2.7.7.64), encoded by PBANKA_1232300.
- UTP + alpha-D-Aldose 1-phosphate → Diphosphate + UDP-sugar in the cytosol. UTP:monosaccharide-1-phosphate uridylyltransferase (EC 2.7.7.64), encoded by PBANKA_1232300.
- ATP + D-Tagatose 6-phosphate → ADP + D-Tagatose 1,6-bisphosphate in the cytosol. ATP:D-tagatose-6-phosphate 1-phosphotransferase (EC 2.7.1.11, 2.7.1.56, 2.7.1.144), encoded by PBANKA_0816400.
- CTP + D-Tagatose 6-phosphate → CDP + D-Tagatose 1,6-bisphosphate in the cytosol. CTP:D-tagatose 6-phosphate 1-phosphotransferase (EC 2.7.1.11), encoded by PBANKA_0816400.
- UTP + D-Tagatose 6-phosphate → UDP + D-Tagatose 1,6-bisphosphate in the cytosol. UTP:D-tagatose 6-phosphate 1-phosphotransferase (EC 2.7.1.11), encoded by PBANKA_0816400.
- ITP + D-Tagatose 6-phosphate → IDP + D-Tagatose 1,6-bisphosphate in the cytosol. ITP:D-tagatose 6-phosphate 1-phosphotransferase (EC 2.7.1.11), encoded by PBANKA_0816400.
- UTP + D-Glucose 1-phosphate → Diphosphate + UDP-glucose in the cytosol. UTP:alpha-D-glucose-1-phosphate uridylyltransferase (EC 2.7.7.9, 2.7.7.64), encoded by PBANKA_1232300.
- UDP-glucose ⇌ UDP-D-galactose in the cytosol. UDP-glucose 4-epimerase (EC 5.1.3.2), no gene assigned.
- UTP + D-Glucuronate 1-phosphate → Diphosphate + UDP-glucuronate in the cytosol. UTP:1-phospho-alpha-D-glucuronate uridylyltransferase (EC 2.7.7.44, 2.7.7.64), encoded by PBANKA_1232300.
- ATP + 6-Deoxy-L-galactose → ADP + L-Fucose 1-phosphate in the cytosol. ATP:6-deoxy-L-galactose 1-phosphotransferase (EC 2.7.1.52), no gene assigned.
- GTP + L-Fucose 1-phosphate → Diphosphate + GDP-L-fucose in the cytosol. GTP:beta-L-fucose-1-phosphate guanylyltransferase (EC 2.7.7.30), no gene assigned.
- ATP + alpha-D-Galactose → ADP + alpha-D-Galactose 1-phosphate in the cytosol. ATP:alpha-D-galactose 1-phosphotransferase (EC 2.7.1.6), no gene assigned.
- UTP + alpha-D-Galactose 1-phosphate → Diphosphate + UDP-D-galactose in the cytosol. UTP:alpha-D-galactose-1-phosphate uridylyltransferase (EC 2.7.7.10, 2.7.7.64), encoded by PBANKA_1232300.